fatty acid salvage in an organism or community that the file does not name
Subsystem of filtered-Reactions.tbl (DriesClose/Validation-PaRMMoSaHN), a genome-scale metabolic model of an organism or community that the file does not name. It holds 38 reactions and 6 genes.

1. Succinyl-CoA:acetyl-CoA C-acyltransferase (rxn00598_c0), EC 2.3.1.9, 2.3.1.16
   CoA + 3-Oxoadipyl-CoA => Acetyl-CoA + Succinyl-CoA  (cytosol)
   Genes: NOEMGP_10645 or NOEMGP_14215 or NOEMGP_15040
   KEGG R00829; MetaNetX MNXR94967

2. acetyl-CoA:propanoyl-CoA 2-C-acetyltransferase (rxn00676_c0), EC 2.3.1.9, 2.3.1.16
   Acetyl-CoA + Propionyl-CoA <=> CoA + 2-Methylacetoacetyl-CoA  (cytosol)
   Genes: NOEMGP_10645 or NOEMGP_14215 or NOEMGP_15040
   KEGG R00927; MetaNetX MNXR95195

3. butanoyl-CoA:acetyl-CoA C-butanoyltransferase (rxn00874_c0), EC 2.3.1.9, 2.3.1.16
   Acetyl-CoA + Butyryl-CoA <=> CoA + 3-Oxohexanoyl-CoA  (cytosol)
   Genes: NOEMGP_10645 or NOEMGP_14215 or NOEMGP_15040
   KEGG R01177; MetaNetX MNXR95196

4. (S)-Hydroxyhexanoyl-CoA:NAD+ oxidoreductase (rxn03249_c0), EC 1.1.1.35
   NAD + (S)-Hydroxyhexanoyl-CoA <=> H+ + NADH + 3-Oxohexanoyl-CoA  (cytosol)
   Genes: NOEMGP_10635 or NOEMGP_14205 or NOEMGP_15045
   KEGG R04748; MetaNetX MNXR100543

5. Octanoyl-CoA:acetyl-CoA C-acyltransferase (rxn02680_c0), EC 2.3.1.9, 2.3.1.16
   Acetyl-CoA + Octanoyl-CoA <=> CoA + 3-Oxodecanoyl-CoA  (cytosol)
   Genes: NOEMGP_10645 or NOEMGP_14215 or NOEMGP_15040
   KEGG R03778; MetaNetX MNXR95198

6. (S)-Hydroxydecanoyl-CoA:NAD+ oxidoreductase (rxn03244_c0), EC 1.1.1.35
   NAD + (S)-Hydroxydecanoyl-CoA <=> H+ + NADH + 3-Oxodecanoyl-CoA  (cytosol)
   Genes: NOEMGP_10635 or NOEMGP_14205 or NOEMGP_15045
   KEGG R04743; MetaNetX MNXR100545

7. myristoyl-CoA:acetylCoA C-myristoyltransferase (rxn02804_c0), EC 2.3.1.9, 2.3.1.16
   Acetyl-CoA + Myristoyl-CoA <=> CoA + 3-Oxopalmitoyl-CoA  (cytosol)
   Genes: NOEMGP_10645 or NOEMGP_14215 or NOEMGP_15040
   KEGG R03991; MetaNetX MNXR95203

8. (S)-3-Hydroxyhexadecanoyl-CoA:NAD+ oxidoreductase (rxn03239_c0), EC 1.1.1.35
   NAD + (S)-3-Hydroxyhexadecanoyl-CoA <=> H+ + NADH + 3-Oxopalmitoyl-CoA  (cytosol)
   Genes: NOEMGP_10635 or NOEMGP_14205 or NOEMGP_15045
   KEGG R04737; MetaNetX MNXR100548

9. Decanoyl-CoA:acetyl-CoA C-acyltransferase (rxn03243_c0), EC 2.3.1.9, 2.3.1.16
   Acetyl-CoA + Decanoyl-CoA <=> CoA + 3-Oxododecanoyl-CoA  (cytosol)
   Genes: NOEMGP_10645 or NOEMGP_14215 or NOEMGP_15040
   KEGG R04742; MetaNetX MNXR95200

10. (S)-3-Hydroxydodecanoyl-CoA:NAD+ oxidoreductase (rxn03242_c0), EC 1.1.1.35
   NAD + (S)-3-Hydroxydodecanoyl-CoA <=> H+ + NADH + 3-Oxododecanoyl-CoA  (cytosol)
   Genes: NOEMGP_10635 or NOEMGP_14205 or NOEMGP_15045
   KEGG R04741; MetaNetX MNXR100546

11. Hexanoyl-CoA:acetyl-CoA C-acyltransferase (rxn03248_c0), EC 2.3.1.9, 2.3.1.16
   Acetyl-CoA + Hexanoyl-CoA <=> CoA + 3-Oxooctanoyl-CoA  (cytosol)
   Genes: NOEMGP_10645 or NOEMGP_14215 or NOEMGP_15040
   KEGG R04747; MetaNetX MNXR109092

12. (S)-Hydroxyoctanoyl-CoA:NAD+ oxidoreductase (rxn03246_c0), EC 1.1.1.35
   NAD + (S)-Hydroxyoctanoyl-CoA <=> H+ + NADH + 3-Oxooctanoyl-CoA  (cytosol)
   Genes: NOEMGP_10635 or NOEMGP_14205 or NOEMGP_15045
   KEGG R04745; MetaNetX MNXR100544

13. rxn03796 (rxn03796_c0), EC 2.3.1.9, 2.3.1.16
   CoA + Benzoyl acetyl-CoA <=> H+ + Acetyl-CoA + Benzoyl-CoA  (cytosol)
   Genes: NOEMGP_10645 or NOEMGP_14215 or NOEMGP_15040
   KEGG R05506; MetaNetX MNXR109642

14. Acyl-CoA:acetyl-CoA C-acyltransferase (rxn05831_c0), EC 2.3.1.9, 2.3.1.16
   Acetyl-CoA + Acyl-CoA <=> CoA + 3-Oxoacyl-CoA  (cytosol)
   Genes: NOEMGP_10645 or NOEMGP_14215 or NOEMGP_15040
   KEGG R00391; MetaNetX MNXR100928

15. (3S)-3-Hydroxyacyl-CoA:NAD+ oxidoreductase (rxn06037_c0), EC 1.1.1.35
   NAD + (S)-3-Hydroxyacyl-CoA <=> H+ + NADH + 3-Oxoacyl-CoA  (cytosol)
   Genes: NOEMGP_10635 or NOEMGP_14205 or NOEMGP_15045
   KEGG R01778; MetaNetX MNXR100551

16. Lauroyl-CoA:acetyl-CoA C-acyltransferase (rxn06510_c0), EC 2.3.1.9, 2.3.1.16
   Acetyl-CoA + Lauroyl-CoA <=> CoA + 3-Oxotetradecanoyl-CoA  (cytosol)
   Genes: NOEMGP_10645 or NOEMGP_14215 or NOEMGP_15040
   KEGG R03858; MetaNetX MNXR95201

17. (S)-3-Hydroxytetradecanoyl-CoA:NAD+ oxidoreductase (rxn06777_c0), EC 1.1.1.35
   H+ + NADH + 3-Oxotetradecanoyl-CoA => NAD + (S)-3-Hydroxytetradecanoyl-CoA  (cytosol)
   Genes: NOEMGP_10635 or NOEMGP_14205 or NOEMGP_15045
   KEGG R04739; MetaNetX MNXR100547

18. rxn07681 (rxn07681_c0), EC 2.3.1.9, 2.3.1.16
   Acetyl-CoA + OPC6-CoA <=> CoA + 3-Oxo-OPC8-CoA  (cytosol)
   Genes: NOEMGP_10645 or NOEMGP_14215 or NOEMGP_15040
   KEGG R07891; MetaNetX MNXR111474

19. rxn07680 (rxn07680_c0), EC 1.1.1.35
   NAD + 3-Hydroxy-OPC8-CoA <=> H+ + NADH + 3-Oxo-OPC8-CoA  (cytosol)
   Genes: NOEMGP_10635 or NOEMGP_14205 or NOEMGP_15045
   KEGG R07890; MetaNetX MNXR111473

20. rxn07685 (rxn07685_c0), EC 2.3.1.9, 2.3.1.16
   Acetyl-CoA + OPC4-CoA <=> CoA + 3-Oxo-OPC6-CoA  (cytosol)
   Genes: NOEMGP_10645 or NOEMGP_14215 or NOEMGP_15040
   KEGG R07895; MetaNetX MNXR111478

21. rxn07684 (rxn07684_c0), EC 1.1.1.35
   NAD + 3-Hydroxy-OPC6-CoA <=> H+ + NADH + 3-Oxo-OPC6-CoA  (cytosol)
   Genes: NOEMGP_10635 or NOEMGP_14205 or NOEMGP_15045
   KEGG R07894; MetaNetX MNXR111477

22. rxn07689 (rxn07689_c0), EC 2.3.1.9, 2.3.1.16
   Acetyl-CoA + (+)-7-Isojasmonic acid CoA <=> CoA + 3-Oxo-OPC4-CoA  (cytosol)
   Genes: NOEMGP_10645 or NOEMGP_14215 or NOEMGP_15040
   KEGG R07899; MetaNetX MNXR111482

23. rxn07688 (rxn07688_c0), EC 1.1.1.35
   NAD + 3-Hydroxy-OPC4-CoA <=> H+ + NADH + 3-Oxo-OPC4-CoA  (cytosol)
   Genes: NOEMGP_10635 or NOEMGP_14205 or NOEMGP_15045
   KEGG R07898; MetaNetX MNXR111481

24. rxn07727 (rxn07727_c0), EC 2.3.1.9, 2.3.1.16
   Acetyl-CoA + (4Z,7Z,10Z,13Z,16Z,19Z)-Docosahexaenoyl-CoA <=> CoA + (6Z,9Z,12Z,15Z,18Z,21Z)-3-Oxotetracosahexa-6,9,12,15,18,21-enoyl-CoA  (cytosol)
   Genes: NOEMGP_10645 or NOEMGP_14215 or NOEMGP_15040
   KEGG R07937; MetaNetX MNXR111520

25. rxn07743 (rxn07743_c0), EC 2.3.1.9, 2.3.1.16
   Acetyl-CoA + (4Z,7Z,10Z,13Z,16Z)-Docosapentaenoyl-CoA <=> CoA + (6Z,9Z,12Z,15Z,18Z)-3-Oxotetracosapenta-6,9,12,15,18-enoyl-CoA  (cytosol)
   Genes: NOEMGP_10645 or NOEMGP_14215 or NOEMGP_15040
   KEGG R07953; MetaNetX MNXR111536

26. 7-methyl-3-oxo-6-octenoyl-CoA:acetyl-CoA C-acyltransferase (rxn07880_c0), EC 2.3.1.9, 2.3.1.16
   CoA + 7-Methyl-3-oxo-6-octenoyl-CoA <=> Acetyl-CoA + 5-Methylhex-4-enoyl-CoA  (cytosol)
   Genes: NOEMGP_10645 or NOEMGP_14215 or NOEMGP_15040
   KEGG R08091; MetaNetX MNXR111670

27. 3-methylcrotonyl-CoA:acetyl-CoA C-acyltransferase (rxn07884_c0), EC 2.3.1.9, 2.3.1.16
   CoA + 5-Methyl-3-oxo-4-hexenoyl-CoA <=> H+ + Acetyl-CoA + Dimethylacryloyl-CoA  (cytosol)
   Genes: NOEMGP_10645 or NOEMGP_14215 or NOEMGP_15040
   KEGG R08095; MetaNetX MNXR111674

28. (S)-3-Hydroxybutanoyl-CoA:NAD+ oxidoreductase (rxn01451_c0), EC 1.1.1.35
   NAD + (S)-3-Hydroxybutyryl-CoA <=> H+ + NADH + Acetoacetyl-CoA  (cytosol)
   Genes: NOEMGP_10635 or NOEMGP_14205 or NOEMGP_15045
   KEGG R01975; MetaNetX MNXR100541

29. 3alpha,7alpha,24-trihydroxy-5beta-cholestanoyl-CoA:NAD+ oxidoreductase (rxn03287_c0), EC 1.1.1.35
   NAD + 3alpha,7alpha,24-Trihydroxy-5beta-cholestanoyl-CoA <=> H+ + NADH + 3alpha,7alpha-Dihydroxy-5beta-24-oxocholestanoyl-CoA  (cytosol)
   Genes: NOEMGP_10635 or NOEMGP_14205 or NOEMGP_15045
   KEGG R04810; MetaNetX MNXR109134

30. acetyl-CoA C-acyltransferase, putative / 3-ketoacyl-CoA thiolase, putative (rxn03288_c0), EC 2.3.1.9, 2.3.1.16
   CoA + 3alpha,7alpha-Dihydroxy-5beta-24-oxocholestanoyl-CoA => Propionyl-CoA + Chenodeoxyglycocholoyl-CoA  (cytosol)
   Genes: NOEMGP_10645 or NOEMGP_14215 or NOEMGP_15040

31. 3alpha,7alpha,12alpha,24-tetrahydroxy-5beta-cholestanoyl-CoA:NAD+ oxidoreductase (rxn03289_c0), EC 1.1.1.35
   NAD + 3alpha,7alpha,12alpha,24-Tetrahydroxy-5beta-cholestanoyl-CoA <=> H+ + NADH + 3alpha,7alpha,12alpha-Trihydroxy-5beta-24-oxocholestanoyl-CoA  (cytosol)
   Genes: NOEMGP_10635 or NOEMGP_14205 or NOEMGP_15045
   KEGG R04812; MetaNetX MNXR109136

32. 3alpha,7alpha,12alpha,24-tetrahydroxy-5beta-cholestanoyl-CoA:NAD+ oxidoreductase (rxn15495_c0), EC 1.1.1.35
   NAD + (24R,25R)-3alpha,7alpha,12alpha,24-Tetrahydroxy-5beta-cholestan-26- oyl-CoA <=> H+ + NADH + 3alpha,7alpha,12alpha-Trihydroxy-5beta-24-oxocholestanoyl-CoA  (cytosol)
   Genes: NOEMGP_10635 or NOEMGP_14205 or NOEMGP_15045

33. (3S)-3-Hydroxyacyl-CoA:NAD+ oxidoreductase (rxn03860_c0), EC 1.1.1.35
   NAD + (Hydroxymethylphenyl)succinyl-CoA <=> H+ + NADH + Benzoylsuccinyl-CoA  (cytosol)
   Genes: NOEMGP_10635 or NOEMGP_14205 or NOEMGP_15045
   KEGG R05575; MetaNetX MNXR109693

34. (S)-3-hydroxyacyl-CoA:NAD+ oxidoreductase (rxn04750_c0), EC 1.1.1.35
   H+ + NADH + 3-Oxoadipyl-CoA => NAD + (3S)-3-Hydroxyadipyl-CoA  (cytosol)
   Genes: NOEMGP_10635 or NOEMGP_14205 or NOEMGP_15045
   KEGG R06941; MetaNetX MNXR100555

35. 3-hydroxy-5-methylhex-4-enoyl-CoA:NAD+ oxidoreductase (rxn07883_c0), EC 1.1.1.35
   NAD + 3-Hydroxy-5-methylhex-4-enoyl-CoA <=> H+ + NADH + 5-Methyl-3-oxo-4-hexenoyl-CoA  (cytosol)
   Genes: NOEMGP_10635 or NOEMGP_14205 or NOEMGP_15045
   KEGG R08094; MetaNetX MNXR111673

36. 3-hydroxyacyl-CoA dehydrogenase (3-oxooctadecanoyl-CoA) (rxn08700_c0), EC 1.1.1.35
   NAD + (S)-3-Hydroxyoctadecanoyl-CoA => H+ + NADH + 3-Oxostearoyl-CoA  (cytosol)
   Genes: NOEMGP_10635 or NOEMGP_14205 or NOEMGP_15045

37. 3-ketoacyl-CoA thiolase (rxn08767_c0), EC 2.3.1.9, 2.3.1.16
   CoA + 3-Oxostearoyl-CoA => H+ + Acetyl-CoA + Palmitoyl-CoA  (cytosol)
   Genes: NOEMGP_10645 or NOEMGP_14215 or NOEMGP_15040

38. 3-Hydroxy-2-methylpropanoate:NAD+ oxidoreductase (rxn15510_c0), EC 1.1.1.35
   NAD + (2R)-3-hydroxy-2-methylpropanoate <=> H+ + NADH + (2S)-2-methyl-3-oxopropanoate  (cytosol)
   Genes: NOEMGP_10635 or NOEMGP_14205 or NOEMGP_15045